AGORA2 Enterococcus faecalis AR01 DG: Glutathione metabolism
Organism: Enterococcus faecalis AR01 DG
4 reactions and 4 genes.

- L-cysteinylglycine + H2O -> L-cysteine + Glycine in the cytosol. Alanyl Aminopeptidase (Cys-Gly) (EC 3.4.11.1, 3.4.11.2, 3.4.11.23, 3.4.13.-, 3.4.13.18), encoded by EFFG_RS13445 or EFFG_RS08795.
- ATP + L-cysteine + L-glutamate -> ADP + gamma-L-Glutamyl-L-cysteine + H+ + phosphate in the cytosol. Gamma-Glutamylcysteine Synthetase (EC 6.3.2.2), encoded by EFFG_RS16990.
- ATP + gamma-L-Glutamyl-L-cysteine + Glycine -> ADP + Reduced glutathione + H+ + phosphate in the cytosol. Glutathione Synthetase (EC 6.3.2.3), encoded by EFFG_RS16990.
- 2 Reduced glutathione + NADP+ <-> Oxidized glutathione + H+ + NADPH in the cytosol. glutathione disulfide reductase (EC 1.8.1.7), encoded by EFFG_RS17700.

Genes: EFFG_RS13445, EFFG_RS08795, EFFG_RS16990, EFFG_RS17700